KBase model GCF_001267155.1: Valine, leucine and isoleucine biosynthesis
Organism: Spiroplasma litorale
3 reactions.
The model file names no subsystems; reactions are grouped by the subsystem or pathway that their identifiers have in BiGG, VMH, KEGG or MetaCyc, so a group may be only a fragment of its pathway.

reaction | equation | compartment | EC | gene rule | PMID
rxn00902_c0: acetyl-CoA:3-methyl-2-oxobutanoate C-acetyltransferase (thioester-hydrolysing, carboxymethyl-forming) | H2O + Acetyl-CoA + 3-Methyl-2-oxobutanoate => CoA + H+ + 2-Isopropylmalate | cytosol | 2.3.3.13, 4.1.3.12 | - | -
rxn03437_c0: (R)-2,3-Dihydroxy-3-methylpentanoate hydro-lyase | 2,3-Dihydroxy-3-methylvalerate => H2O + 3MOP | cytosol | 4.2.1.9 | - | -
rxn01573_c0: L-Isoleucine:NAD+ oxidoreductase(deaminating) | NADH + NH3 + H+ + 3MOP => H2O + NAD + L-Isoleucine | cytosol | 1.4.1.9 | - | -